Lactobacillus acetotolerans strain BM-LA14527 (Tjmoutinho/Lactobacillus): Glycerophospholipid metabolism
Organism: Lactobacillus acetotolerans
8 reactions and 8 genes.
The model file names no subsystems; reactions are grouped by the subsystem or pathway that their identifiers have in BiGG, VMH, KEGG or MetaCyc, so a group may be only a fragment of its pathway.

1. sn-Glycero-3-phosphocholine glycerophosphohydrolase (rxn00758_c), EC 3.1.4.2, 3.1.4.46
   H2O + Glycerophosphocholine -> H+ + Glycerol-3-phosphate + Choline  (cytosol)
   Genes: 1600_._6_._peg_._1157 or 1600_._6_._peg_._150 or 1600_._6_._peg_._662

2. sn-Glycerol-3-phosphate:NADP+ 2-oxidoreductase (rxn00612_c), EC 1.1.1.94
   NADP + Glycerol-3-phosphate <-> NADPH + H+ + Glycerone-phosphate  (cytosol)
   Genes: 1600_._6_._peg_._1535 or 1600_._6_._peg_._1535

3. sn-Glycerol-3-phosphate:NAD+ 2-oxidoreductase (rxn00611_c), EC 1.1.1.8, 1.1.1.94
   NAD + Glycerol-3-phosphate <-> NADH + H+ + Glycerone-phosphate  (cytosol)
   Genes: 1600_._6_._peg_._1535 or 1600_._6_._peg_._1535

4. sn-Glycero-3-phosphoethanolamine glycerophosphohydrolase (rxn01073_c), EC 3.1.4.2, 3.1.4.46
   H2O + Glycerophosphoethanolamine <-> H+ + Glycerol-3-phosphate + Aminoethanol  (cytosol)
   Genes: 1600_._6_._peg_._1157 or 1600_._6_._peg_._150 or 1600_._6_._peg_._662

5. CTP:sn-glycerol-3-phosphate cytidylyltransferase (rxn00621_c), EC 2.7.7.39
   CTP + Glycerol-3-phosphate <-> PPi + CDPglycerol  (cytosol)
   Genes: 1600_._6_._peg_._1306

6. ethanolamine ammonia-lyase (acetaldehyde-forming) (rxn00539_c), EC 4.3.1.7
   Aminoethanol <-> NH3 + Acetaldehyde  (cytosol)
   Genes: 1600_._6_._peg_._1183

7. ATP:choline phosphotransferase (rxn00751_c), EC 2.7.1.32
   ATP + Choline <-> ADP + H+ + Phosphocholine  (cytosol)
   Genes: 1600_._6_._peg_._582

8. CTP:ethanolamine-phosphate cytidylyltransferase (rxn01479_c), EC 2.7.7.14
   CTP + Phosphoethanolamine <-> PPi + CDPethanolamine  (cytosol)
   Genes: 1600_._6_._peg_._1343

Genes: 1600_._6_._peg_._1183, 1600_._6_._peg_._1535, 1600_._6_._peg_._1157, 1600_._6_._peg_._150, 1600_._6_._peg_._662, 1600_._6_._peg_._1343, 1600_._6_._peg_._582, 1600_._6_._peg_._1306